Isoprenoid Biosynthesis in Chlamydia pneumoniae AR39
Subsystem of Chlamydophila pneumoniae AR39 SEED model (ModelSEED/ProjectNotebooks), a genome-scale metabolic model of Chlamydia pneumoniae AR39. It holds 3 reactions and 2 genes.

- NADH + H+ + 2-C-methyl-D-erythritol2-4-cyclodiphosphate => H2O + NAD + 1-Hydroxy-2-methyl-2-butenyl 4-diphosphate in the cytosol. MECDPDH, encoded by peg.375.
- NADH + H+ + 1-Hydroxy-2-methyl-2-butenyl 4-diphosphate => H2O + NAD + Isopentenyldiphosphate in the cytosol. 1-hydroxy-2-methyl-2-(E)-butenyl 4-diphosphate reductase (ipdp) (EC 1.17.1.2), encoded by peg.806.
- NADH + H+ + 1-Hydroxy-2-methyl-2-butenyl 4-diphosphate => H2O + NAD + DMAPP in the cytosol. 1-hydroxy-2-methyl-2-(E)-butenyl 4-diphosphate reductase (dmpp) (EC 1.17.1.2), encoded by peg.806.